Exchange and demand reactions in Dakarella massiliensis (metagenomic species pangenome msp_0474)
Subsystem of Gut microbiome atlas model msp_0474, a genome-scale metabolic model of Dakarella massiliensis (metagenomic species pangenome msp_0474). It holds 128 reactions.

Boundary reactions, boundary, both ways: Cl-; Cu2+; Mg; Ca2+; H2O; H2; Fe2+; fe3; L-Alanine; L-Arginine; L-Asparagine; L-Aspartate; L-Cysteine; L-Glutamate; L-Glutamine; L-Histidine; L-Isoleucine; L-Leucine; L-Lysine; L-Methionine; L-Phenylalanine; L-Threonine; L-Tryptophan; L-Tyrosine; L-Valine; Glycine; L-Proline; Mn2+; Co2+; Folate; H+; Zn2+; L-Serine.

Boundary reactions, boundary, closed by default: Sulfate; Nitrite; O2; Allantoin; BIOT; Cytidine; Cytosine; D-Alanine; Deoxyguanosine; Deoxyinosine; Deoxyuridine; D-Serine; Glycerol; GSH; Guanine; Homocysteine; L-Inositol; Ornithine; PPi; XAN; 5'-Deoxyadenosine; BET; Calomide; Carnosine; Cbl; Citrate; Cys-Gly; Dulcose; Glycolaldehyde; Methanol; N-Acetyl-D-glucosamine; PM; Putrescine; Spermidine; Taurine; Thiamin; Oxidized glutathione; Adenine; Nicotinamide; 4-Hydroxybenzoate; D-Glutamate; Siroheme; Menaquinone 7; 2-Demethylmenaquinone 8; Menaquinone 8; Ubiquinone-8; ABEE; Nicotinamide ribonucleotide; 1,2-Diacyl-sn-glycerol dioctadecanoyl; Oxalate; L-Fucose; Melitose; H2O2.

Boundary reactions, boundary, leaves the system: NH3; Biomass; Butyrate; D-Lactate; Ethanol; Formate; Propionate; CO2; Acetate; Succinate; (S,S)-2,3-Butanediol; H2S; Acetaldehyde; Choline; Acetoacetate; Fumarate; indol; Isovaleric acid.

Boundary reactions, boundary, enters the system: Phosphate; D-Glucose; Adenosine; AMP; Deoxyadenosine; Deoxycytidine; D-Ribose; Heme; HYXN; Inosine; LACT; Maltose; Niacin; Pyridoxal; Riboflavin; Sucrose; Uracil; Uridine; Nitrate; PAN; D-Fructose; beta D-Galactose; Melibiose; Sulfite.